2775506928_genes (wtscott31/megasphaera-mjr8396c-gem): L-tyrosine degradation IV (to 4-methylphenol)
Organism: Megasphaera sp. MJR8396C
13 reactions and 6 genes.

reaction | equation | compartment | EC | gene rule | PMID
4-hydroxyphenylacetate carboxy-lyase | H+ + 4-Hydroxyphenylacetate => CO2 + p-Cresol | cytosol | 4.1.1.83 | 2776381509 or 2776382647 | -
methionine aminotransferase | L-Tyrosine + 4-methylthio 2-oxobutyrate <=> L-Methionine + p-hydroxyphenylpyruvate | cytosol | 2.6.1.1, 2.6.1.57, 2.6.1.5, 2.6.1.27 | 2776382595 or 2776382817 or 2776382895 or 2776383065 | -
2-keto-4-methylthiobutyrate transamination | L-Glutamate + 4-methylthio 2-oxobutyrate <=> 2-Oxoglutarate + L-Methionine | cytosol | 2.6.1.1, 2.6.1.57, 2.6.1.27 | 2776382595 or 2776382817 or 2776382895 or 2776383065 | -
L-Aspartate:2-oxoglutarate aminotransferase | 2-Oxoglutarate + L-Aspartate <=> L-Glutamate + Oxaloacetate | cytosol | 2.6.1.1, 2.6.1.57, 2.6.1.27 | 2776382595 or 2776382817 or 2776382895 or 2776383065 | -
L-Tryptophan:2-oxoglutarate aminotransferase | 2-Oxoglutarate + L-Tryptophan <=> L-Glutamate + Indolepyruvate | cytosol | 2.6.1.1, 2.6.1.57, 2.6.1.27 | 2776382595 or 2776382817 or 2776382895 or 2776383065 | -
L-Phenylalanine:2-oxoglutarate aminotransferase | 2-Oxoglutarate + L-Phenylalanine <=> L-Glutamate + Phenylpyruvate | cytosol | 2.6.1.1, 2.6.1.57, 2.6.1.27 | 2776382595 or 2776382817 or 2776382895 or 2776383065 | -
L-Tyrosine:2-oxoglutarate aminotransferase | 2-Oxoglutarate + L-Tyrosine <=> L-Glutamate + p-hydroxyphenylpyruvate | cytosol | 2.6.1.1, 2.6.1.57, 2.6.1.27 | 2776382595 or 2776382817 or 2776382895 or 2776383065 | -
L-Cysteine:2-oxoglutarate aminotransferase | 2-Oxoglutarate + L-Cysteine <=> L-Glutamate + Mercaptopyruvate | cytosol | 2.6.1.1, 2.6.1.57, 2.6.1.27 | 2776382595 or 2776382817 or 2776382895 or 2776383065 | -
L-Cysteate:2-oxoglutarate aminotransferase | 2-Oxoglutarate + L-Cysteate <=> L-Glutamate + 3-Sulfopyruvate | cytosol | 2.6.1.1, 2.6.1.57, 2.6.1.27 | 2776382595 or 2776382817 or 2776382895 or 2776383065 | -
3-Sulfino-L-alanine:2-oxoglutarate aminotransferase | 2-Oxoglutarate + 3-Sulfinoalanine <=> L-Glutamate + 3-Sulfinopyruvate | cytosol | 2.6.1.1, 2.6.1.57, 2.6.1.27 | 2776382595 or 2776382817 or 2776382895 or 2776383065 | -
5-Hydroxy-L-tryptophan:2-oxoglutarate aminotransferase | 2-Oxoglutarate + 5-Hydroxy-L-tryptophan <=> L-Glutamate + 5-Hydroxyindolepyruvate | cytosol | 2.6.1.1, 2.6.1.57, 2.6.1.27 | 2776382595 or 2776382817 or 2776382895 or 2776383065 | -
L-erythro-4-Hydroxyglutamate:2-oxoglutarate aminotransferase | 2-Oxoglutarate + (2S,4R)-2-amino-4-hydroxypentanedioate <=> L-Glutamate + (2R)-2-hydroxy-4-oxopentanedioate | cytosol | 2.6.1.1, 2.6.1.57, 2.6.1.27 | 2776382595 or 2776382817 or 2776382895 or 2776383065 | -
L-arogenate:2-oxoglutarate aminotransferase | Oxaloacetate + Pretyrosine <=> L-Aspartate + Prephenate | cytosol | 2.6.1.1, 2.6.1.57, 2.6.1.27 | 2776382595 or 2776382817 or 2776382895 or 2776383065 | -

Genes: 2776382595, 2776382817, 2776382895, 2776383065, 2776381509, 2776382647